A KEGG organism pathway
Organism: Mycobacterium tuberculosis variant africanum (Prokaryotes > Bacteria > Actinomycetota > Mycobacterium)
Projected from a reference pathway through KEGG orthologs, so not all of it need apply to this organism.

[Reactions]
* di-trans,poly-cis-Undecaprenyl diphosphate => di-trans,poly-cis-Undecaprenyl phosphate. di-trans,poly-cis-Undecaprenyl diphosphate + H2O <=> di-trans,poly-cis-Undecaprenyl phosphate + Orthophosphate (R05627, EC 3.6.1.27). Catalysed by undecaprenyl-diphosphatase: MAF_21480.
* UDP-N-acetyl-D-glucosamine + di-trans,poly-cis-Undecaprenyl phosphate => N-Acetyl-alpha-D-glucosaminyl-diphospho-ditrans,octacis-undecaprenol. UDP-N-acetyl-D-glucosamine + di-trans,poly-cis-Undecaprenyl phosphate <=> N-Acetyl-alpha-D-glucosaminyl-diphospho-ditrans,octacis-undecaprenol + UMP (R12859, EC 2.7.8.33). Catalysed by UDP-GlcNAc:undecaprenyl-phosphate/decaprenyl-phosphate GlcNAc-1-phosphate transferase: rfe (MAF_13240).

This pathway is Teichoic acid biosynthesis - Mycobacterium tuberculosis variant africanum.
KEGG pathway maf00552
Class: Metabolism > Glycan biosynthesis and metabolism
